One subsystem of KBase model GCF_000284015.1, a genome-scale metabolic model of Blastococcus saxobsidens DD2: 4 reactions and 4 genes.
The model file names no subsystems; reactions are grouped by the subsystem or pathway that their identifiers have in BiGG, VMH, KEGG or MetaCyc, so a group may be only a fragment of its pathway.

- D-fructose-1-phosphate <=> Glycerone-phosphate + D-Glyceraldehyde in the cytosol. D-Fructose 1-phosphate D-glyceraldehyde-3-phosphate-lyase (EC 4.1.2.13), encoded by BLASA_RS21280.
- NAD + D-Mannitol <=> NADH + H+ + D-Fructose in the cytosol. D-Mannitol:NAD+ 2-oxidoreductase (EC 1.1.1.11, 1.1.1.124, 1.1.1.138), encoded by BLASA_RS14290.
- D-mannose-6-phosphate <=> D-Mannose1-phosphate in the cytosol. D-Mannose 6-phosphate 1,6-phosphomutase (EC 5.4.2.8), encoded by BLASA_RS18800.
- GDP + D-Mannose1-phosphate <=> Phosphate + GDP-mannose in the cytosol. GDP:D-mannose-1-phosphate guanylyltransferase (EC 2.7.7.22), encoded by BLASA_RS18870.

Subsystem: Fructose and mannose metabolism